test_model (Toepfer-Lab/cobramod): Glycolysis / Gluconeogenesis
Organism: Escherichia coli str. K-12 substr. MG1655
12 reactions and 21 genes.
The model file names no subsystems; reactions are grouped by the subsystem or pathway that their identifiers have in BiGG, VMH, KEGG or MetaCyc, so a group may be only a fragment of its pathway.

1. enolase, EC 4.2.1.11
   D-Glycerate 2-phosphate <-> H2O + Phosphoenolpyruvate  (cytosol)
   Genes: eno [b2779]

2. pyruvate kinase, EC 2.7.1.40
   ADP + H+ + Phosphoenolpyruvate -> ATP + Pyruvate  (cytosol)
   Genes: pykA [b1854] or pykF [b1676]

3. pyruvate dehydrogenase, EC 1.2.1, 1.2.1.51, 1.2.4.1
   Coenzyme A + Nicotinamide adenine dinucleotide + Pyruvate -> Acetyl-CoA + CO2 + Nicotinamide adenine dinucleotide - reduced  (cytosol)
   Genes: aceF [b0115] and aceE [b0114] and lpd [b0116]

4. phosphoenolpyruvate synthase, EC 2.7.9.2
   ATP + H2O + Pyruvate -> AMP + 2 H+ + Phosphoenolpyruvate + Phosphate  (cytosol)
   Genes: ppsA [b1702]

5. glucose-6-phosphate isomerase, EC 5.3.1.9
   D-Glucose 6-phosphate <-> D-Fructose 6-phosphate  (cytosol)
   Genes: pgi [b4025]

6. phosphofructokinase, EC 2.7.1.11
   ATP + D-Fructose 6-phosphate -> ADP + D-Fructose 1,6-bisphosphate + H+  (cytosol)
   Genes: pfkA [b3916] or pfkB [b1723]

7. fructose-bisphosphate aldolase, EC 4.1.2.13
   D-Fructose 1,6-bisphosphate <-> Dihydroxyacetone phosphate + Glyceraldehyde 3-phosphate  (cytosol)
   Genes: ydjI [b1773] or fbaB [b2097] or fbaA [b2925]

8. triose-phosphate isomerase, EC 5.3.1.1
   Dihydroxyacetone phosphate <-> Glyceraldehyde 3-phosphate  (cytosol)
   Genes: tpiA [b3919]

9. glyceraldehyde-3-phosphate dehydrogenase, EC 1.2.1.12, 1.2.1.59
   Glyceraldehyde 3-phosphate + Nicotinamide adenine dinucleotide + Phosphate <-> 3-Phospho-D-glyceroyl phosphate + H+ + Nicotinamide adenine dinucleotide - reduced  (cytosol)
   Genes: gapA [b1779]

10. phosphoglycerate kinase, EC 2.7.2.3
   3-Phospho-D-glycerate + ATP <-> 3-Phospho-D-glyceroyl phosphate + ADP  (cytosol)
   Genes: pgk [b2926]

11. fructose-bisphosphatase, EC 3.1.3.11
   D-Fructose 1,6-bisphosphate + H2O -> D-Fructose 6-phosphate + Phosphate  (cytosol)
   Genes: glpX [b3925] or fbp [b4232]

12. phosphoglycerate mutase, EC 5.4.2.1, 5.4.2.11, 5.4.2.12
   D-Glycerate 2-phosphate <-> 3-Phospho-D-glycerate  (cytosol)
   Genes: ytjC [b4395] or gpmM [b3612] or gpmA [b0755]